One subsystem of 2702.516 (emmamglass/bacterialvaginosis_interactions), a genome-scale metabolic model of Gardnerella vaginalis: 4 reactions and 11 genes.
The model file names no subsystems; reactions are grouped by the subsystem or pathway that their identifiers have in BiGG, VMH, KEGG or MetaCyc, so a group may be only a fragment of its pathway.
Gene identifiers with a prefix, such as abq:ABAZ39_06030, appear to be sequence matches in KEGG and can belong to other species.

- Selenate + ATP <-> PPi + Adenylylselenate in the cytosol. ATP:selenate adenylyltransferase (EC 2.7.7.4), encoded by abq:ABAZ39_06030 or gak:X907_0578 or rpe:RPE_1761 or azt:TSH58p_03810 or pmob:HG718_01310.
- Selenohomocysteine + 5-Methyltetrahydropteroyltri-L-glutamate <-> Selenomethionine + Tetrahydropteroyltri-L-glutamate in the cytosol. 5-methyltetrahydropteroyltri-L-glutamate:L-selenohomocysteine Se-methyltransferase (EC 2.1.1.13, 2.1.1.14), encoded by gva:HMPREF0424_0934 or daa:AKL17_2636.
- Selenite + 3 NADPH + 4 H+ <-> 3 H2O + 3 NADP + Selenide in the cytosol. Hydrogen selenide:NADP+ oxidoreductase (EC 1.8.1.-, 1.8.1.9), encoded by gva:HMPREF0424_0054 or tpr:Tpau_2496 or ffa:FFWV33_10370 or sfu:Sfum_3874.
- Methylselenic acid + 2 NADPH + 3 H+ <-> Methaneselenol + 2 H2O + 2 NADP in the cytosol. methaneselenol:NADP+ oxidoreductase (EC 1.8.1.9), encoded by gva:HMPREF0424_0054 or tpr:Tpau_2496 or ffa:FFWV33_10370 or sfu:Sfum_3874.

Genes: abq:ABAZ39_06030, gak:X907_0578, rpe:RPE_1761, azt:TSH58p_03810, pmob:HG718_01310, gva:HMPREF0424_0934, daa:AKL17_2636, gva:HMPREF0424_0054, tpr:Tpau_2496, ffa:FFWV33_10370, sfu:Sfum_3874

Subsystem: Selenocompound metabolism